Pathway: Polyketide sugar unit biosynthesis - Limnohabitans sp. 103DPR2
KEGG pathway lim00523
Organism: Limnohabitans sp. 103DPR2 (Prokaryotes > Bacteria > Betaproteobacteria > Limnohabitans)
The steps and any description are KEGG's general ones. This genome's genes are matched to them by orthology.
Class: Metabolism > Metabolism of terpenoids and polyketides

dTDP-L-Rha biosynthesis, Glc-1P => dTDP-L-Rha (module M00793, complete in this genome):
1. D-Glucose 1-phosphate => dTDP-glucose. dTTP + D-Glucose 1-phosphate <=> Diphosphate + dTDP-glucose (R02328, EC 2.7.7.24). Catalysed by glucose-1-phosphate thymidylyltransferase: rmlA (L103DPR2_02361).
2. dTDP-glucose => dTDP-4-oxo-6-deoxy-D-glucose. dTDP-glucose <=> dTDP-4-oxo-6-deoxy-D-glucose + H2O (R06513, EC 4.2.1.46). Catalysed by dTDP-glucose 4,6-dehydratase: rfbB (L103DPR2_00620).
3. dTDP-4-oxo-6-deoxy-D-glucose <=> dTDP-4-dehydro-beta-L-rhamnose (R06514, EC 5.1.3.13). Catalysed by dTDP-4-dehydrorhamnose 3,5-epimerase: rmlC (L103DPR2_02360).
4. dTDP-4-dehydro-beta-L-rhamnose => dTDP-L-rhamnose. dTDP-L-rhamnose + NADP+ <=> dTDP-4-dehydro-beta-L-rhamnose + NADPH + H+ (R02777, EC 1.1.1.133). Catalysed by dTDP-4-dehydrorhamnose reductase: rfbD (L103DPR2_00621).

Modules complete in this genome:
- dTDP-L-Rha biosynthesis, Glc-1P => dTDP-L-Rha (M00793)
